Model Exported from COBRA Toolbox (hongzhonglu/yeast_GEM_multi_omics_analysis): Transport [c, lp]
Organism: Saccharomyces cerevisiae S288C
34 reactions.

1. ergosterol transport
   ergosterol (s_0666) <-> ergosterol (s_0669)  (cytoplasm)

2. H+ diffusion
   H+ (s_0794) <-> H+ (s_0798)  (cytoplasm)

3. coenzyme A: cytoplasm to LP
   CoA (s_0529) <-> CoA (s_0531)  (cytoplasm)
   Note: MetaNetX ID curated (PR #220)

4. hexadecanoate (n-C16:0) transport, cytoplasm-lipid particle
   palmitate (s_1286) <-> palmitate (s_2846)  (cytoplasm)

5. hexadecenoate (n-C16:1) transport, cytoplasm-lipid particle
   palmitoleate (s_1293) <-> palmitoleate (s_2848)  (cytoplasm)

6. octadecanoate (n-C18:0) transport, cytoplasm-lipid particle
   stearate (s_1449) <-> stearate (s_2850)  (cytoplasm)

7. octadecenoate (n-C18:1) transport, cytoplasm-lipid particle
   oleate (s_1260) <-> oleate (s_2852)  (cytoplasm)

8. lauroyl-CoA transport, cytoplasm-lipid particle
   lauroyl-CoA (s_1073) <-> lauroyl-CoA (s_2843)  (cytoplasm)

9. myristoyl-CoA transport, cytoplasm-lipid particle
   myristoyl-CoA (s_1176) <-> myristoyl-CoA (s_2845)  (cytoplasm)

10. palmitoyl-CoA transport, cytoplasm-lipid particle
   palmitoyl-CoA (s_1302) <-> palmitoyl-CoA (s_2847)  (cytoplasm)

11. palmitoleoyl-CoA transport, cytoplasm-lipid particle
   palmitoleoyl-CoA(4-) (s_2877) <-> palmitoleoyl-CoA(4-) (s_2849)  (cytoplasm)

12. stearoyl-CoA transport, cytoplasm-lipid particle
   stearoyl-CoA (s_1454) <-> stearoyl-CoA (s_2851)  (cytoplasm)

13. oleoyl-CoA transport, cytoplasm-lipid particle
   oleoyl-CoA (s_1262) <-> oleoyl-CoA (s_2853)  (cytoplasm)

14. glycerol 3-phosphate transport, cytoplasm-lipid particle
   glycerol 3-phosphate (s_0767) <-> glycerol 3-phosphate (s_0769)  (cytoplasm)

15. dihydroxyacetone phosphate transport, cytoplasm-lipid particle
   dihydroxyacetone phosphate (s_0629) <-> dihydroxyacetone phosphate (s_0631)  (cytoplasm)

16. NADPH transport, cytoplasm-lipid particle
   NADPH (s_1212) <-> NADPH (s_2952)  (cytoplasm)

17. NADP(+) transport, cytoplasm-lipid particle
   NADP(+) (s_1207) <-> NADP(+) (s_2953)  (cytoplasm)

18. ATP transport, cytoplasm-lipid particle
   ATP (s_0434) <-> ATP (s_2840)  (cytoplasm)

19. AMP transport, cytoplasm-lipid particle
   AMP (s_0423) <-> AMP (s_2842)  (cytoplasm)

20. diphosphate transport, cytoplasm-lipid particle
   diphosphate (s_0633) <-> diphosphate (s_0635)  (cytoplasm)

21. diglyceride (1-16:0, 2-16:1) transport, cytoplasm-lipid particle
   diglyceride (1-16:0, 2-16:1) (s_3497) <-> diglyceride (1-16:0, 2-16:1) (s_3043)  (cytoplasm)

22. diglyceride (1-16:1, 2-16:1) transport, cytoplasm-lipid particle
   diglyceride (1-16:1, 2-16:1) (s_3500) <-> diglyceride (1-16:1, 2-16:1) (s_3047)  (cytoplasm)

23. diglyceride (1-18:0, 2-16:1) transport, cytoplasm-lipid particle
   diglyceride (1-18:0, 2-16:1) (s_3502) <-> diglyceride (1-18:0, 2-16:1) (s_3051)  (cytoplasm)

24. diglyceride (1-18:1, 2-16:1) transport, cytoplasm-lipid particle
   diglyceride (1-18:1, 2-16:1) (s_3504) <-> diglyceride (1-18:1, 2-16:1) (s_3055)  (cytoplasm)

25. diglyceride (1-16:0, 2-18:1) transport, cytoplasm-lipid particle
   diglyceride (1-16:0, 2-18:1) (s_3506) <-> diglyceride (1-16:0, 2-18:1) (s_3045)  (cytoplasm)

26. diglyceride (1-16:1, 2-18:1) transport, cytoplasm-lipid particle
   diglyceride (1-16:1, 2-18:1) (s_3508) <-> diglyceride (1-16:1, 2-18:1) (s_3049)  (cytoplasm)

27. diglyceride (1-18:0, 2-18:1) transport, cytoplasm-lipid particle
   diglyceride (1-18:0, 2-18:1) (s_3510) <-> diglyceride (1-18:0, 2-18:1) (s_3053)  (cytoplasm)

28. diglyceride (1-18:1, 2-18:1) transport, cytoplasm-lipid particle
   diglyceride (1-18:1, 2-18:1) (s_3512) <-> diglyceride (1-18:1, 2-18:1) (s_3057)  (cytoplasm)

29. H2O transport, cytoplasm-lipid particle
   H2O (s_0803) <-> H2O (s_3657)  (cytoplasm)

30. glycerol transport, lipid particle-cytoplasm
   glycerol (s_3684) <-> glycerol (s_0765)  (cytoplasm)

31. docosanoyl-CoA transport, lipid particle-cytoplasm
   docosanoyl-CoA (s_2872) <-> docosanoyl-CoA (s_2880)  (cytoplasm)

32. tetracosanoyl-CoA transport, lipid particle-cytoplasm
   tetracosanoyl-CoA (s_2874) <-> tetracosanoyl-CoA (s_1479)  (cytoplasm)

33. hexacosanoyl-CoA transport, lipid particle-cytoplasm
   hexacosanoyl-CoA (s_2876) <-> hexacosanoyl-CoA (s_0816)  (cytoplasm)

34. farnesyl diphosphate transport
   farnesyl diphosphate (s_0190) <-> farnesyl diphosphate (s_0692)  (cytoplasm)